A KEGG organism pathway
Organism: Nocardioides sp. L-11A (Prokaryotes > Bacteria > Actinomycetota > Nocardioides)
Derived from the reference map by orthology, which does not show that the pathway is active here.

## Reactions
* 1-Hydroxymethylnaphthalene => 1-Naphthaldehyde. 1-Hydroxymethylnaphthalene + NAD+ <=> 1-Naphthaldehyde + NADH + H+ (R06917, EC 1.1.1.1). Catalysed by S-(hydroxymethyl)glutathione dehydrogenase / alcohol dehydrogenase: QJ852_04945, QJ852_23545; alcohol dehydrogenase, propanol-preferring: QJ852_04965, QJ852_04995.
* (2-Naphthyl)methanol => 2-Naphthaldehyde. (2-Naphthyl)methanol + NAD+ <=> 2-Naphthaldehyde + NADH + H+ (R06927, EC 1.1.1.1). Catalysed by S-(hydroxymethyl)glutathione dehydrogenase / alcohol dehydrogenase: QJ852_04945, QJ852_23545; alcohol dehydrogenase, propanol-preferring: QJ852_04965, QJ852_04995.

The pathway described above: Naphthalene degradation - Nocardioides sp. L-11A
KEGG pathway nocd00626
Class: Metabolism > Xenobiotics biodegradation and metabolism
